Metabolic pathways - Fibrella aestuarina (part 7 of 7)
KEGG pathway fae01100
Organism: Fibrella aestuarina (Prokaryotes > Bacteria > Bacteroidota > Fibrella)
Projected from a reference pathway through KEGG orthologs, so not all of it need apply to this organism.

Further reactions
- GM3 <=> GM2. GM2 + H2O <=> GM3 + N-Acetyl-D-galactosamine (R06004, EC 3.2.1.52). Catalysed by hexosaminidase: FAES_1486, FAES_1703, FAES_2073, FAES_3105, FAES_3487.
- 5-Dehydro-4-deoxy-D-glucuronate <=> (4S)-4,6-Dihydroxy-2,5-dioxohexanoate (R04383, EC 5.3.1.17). Catalysed by 4-deoxy-L-threo-5-hexosulose-uronate ketol-isomerase: FAES_3726.
- 4-Deoxy-L-threo-hex-4-enopyranuronate <=> 5-Dehydro-4-deoxy-D-glucuronate (R13196, EC 4.2.99.25). Catalysed by unsaturated pyranuronate lyase: FAES_5126.
- Ethanolamine <=> Acetaldehyde. Ethanolamine <=> Acetaldehyde + Ammonia (R00749, EC 4.3.1.7). Catalysed by ethanolamine ammonia-lyase large subunit: FAES_1148; ethanolamine ammonia-lyase small subunit: eutC (FAES_1146).
- D-Glucose 6-phosphate <=> D-Glucose. ATP + D-Glucose <=> ADP + D-Glucose 6-phosphate (R00299, EC 2.7.1.2). Catalysed by glucokinase: nagC, FAES_2373, FAES_2732, FAES_3605, FAES_4937.
- D-Glucose 6-phosphate <=> D-Fructose 6-phosphate (R00771, EC 5.3.1.9). Catalysed by glucose-6-phosphate isomerase: FAES_4456.
- Lactosylceramide <=> Glucosylceramide. Lactosylceramide + H2O <=> Glucosylceramide + D-Galactose (R03355, EC 3.2.1.23). Catalysed by beta-galactosidase: lacZ.
- Lactosylceramide sulfate <=> Gangliotriaosylceramide-II3 sulfate. Gangliotriaosylceramide-II3 sulfate + H2O <=> Lactosylceramide sulfate + N-Acetyl-D-galactosamine (R12963, EC 3.2.1.52). Catalysed by hexosaminidase: FAES_1486, FAES_1703, FAES_2073, FAES_3105, FAES_3487.
- Glutathione <=> Cys-Gly. Glutathione + H2O <=> Cys-Gly + L-Glutamate (R00494, EC 3.4.19.13). Catalysed by gamma-glutamyltranspeptidase / glutathione hydrolase: FAES_1447, FAES_4747.
- Cys-Gly <=> Glycine + L-Cysteine. Cys-Gly + H2O <=> L-Cysteine + Glycine (R00899, EC 3.4.11.1, 3.4.11.2). Catalysed by leucyl aminopeptidase: FAES_2144; aminopeptidase N: FAES_1973.
- Glutathione <=> (5-L-Glutamyl)-L-amino acid. Glutathione + L-Amino acid <=> Cys-Gly + (5-L-Glutamyl)-L-amino acid (R01262, EC 2.3.2.2). Catalysed by gamma-glutamyltranspeptidase / glutathione hydrolase: FAES_1447, FAES_4747.
- R-S-Glutathione <=> R-S-Cysteinylglycine. R-S-Glutathione + H2O <=> R-S-Cysteinylglycine + L-Glutamate (R03916, EC 2.3.2.2). Catalysed by gamma-glutamyltranspeptidase / glutathione hydrolase: FAES_1447, FAES_4747.
- R-S-Cysteinylglycine <=> S-Substituted L-cysteine. R-S-Cysteinylglycine + H2O <=> S-Substituted L-cysteine + Glycine (R04951, EC 3.4.11.1, 3.4.11.2). Catalysed by leucyl aminopeptidase: FAES_2144; aminopeptidase N: FAES_1973.
- Glutathione disulfide <=> Glutathione. Hydrogen peroxide + 2 Glutathione <=> Glutathione disulfide + 2 H2O (R00274, EC 1.11.1.9). Catalysed by glutathione peroxidase: FAES_3573.
- L-Fucono-1,5-lactone <=> L-Fuconate. L-Fucono-1,5-lactone + H2O <=> L-Fuconate (R10689, EC 3.1.1.120). Catalysed by L-fucono-1,5-lactonase: FAES_4385.
- Peptide <=> L-Proline. Peptide + H2O <=> L-Proline + Peptide (R00135, EC 3.4.11.5). Catalysed by proline iminopeptidase: FAES_5344.
- 4-Hydroxy-2-oxoglutarate <=> Glyoxylate. 4-Hydroxy-2-oxoglutarate <=> Pyruvate + Glyoxylate (R00470, EC 4.1.3.42). Catalysed by 2-dehydro-3-deoxyphosphogluconate aldolase / (4S)-4-hydroxy-2-oxoglutarate aldolase: eda.
- L-Asparagine <=> L-Aspartate. L-Asparagine + H2O <=> L-Aspartate + Ammonia (R00485, EC 3.5.1.1). Catalysed by L-asparaginase: FAES_2666; L-asparaginase / beta-aspartyl-peptidase: FAES_1629.
- Nitrile <=> Ammonia. Nitrile + 2 H2O <=> Carboxylate + Ammonia (R00540, EC 3.5.5.1). Catalysed by nitrilase: FAES_0998.
- L-Asparagine <=> L-Aspartate. ATP + L-Aspartate + L-Glutamine + H2O <=> AMP + Diphosphate + L-Asparagine + L-Glutamate (R00578, EC 6.3.5.4). Catalysed by asparagine synthase (glutamine-hydrolysing): asnB (FAES_1589).
- ITP <=> IMP. ITP + H2O <=> IMP + Diphosphate (R00720, EC 3.6.1.66). Catalysed by XTP/dITP diphosphohydrolase: FAES_1222.
- ITP <=> IDP. ATP + IDP <=> ADP + ITP (R00722, EC 2.7.4.6). Catalysed by nucleoside-diphosphate kinase: FAES_4610.
- Ethanol <=> Acetaldehyde. Ethanol + NADP+ <=> Acetaldehyde + NADPH + H+ (R00746, EC 1.1.1.2). Catalysed by alcohol dehydrogenase (NADP+): FAES_5203.
- D-Sorbitol <=> D-Fructose. D-Sorbitol + NAD+ <=> D-Fructose + NADH + H+ (R00875, EC 1.1.1.14). Catalysed by L-iditol 2-dehydrogenase: FAES_5073.
- Dolichyl phosphate D-mannose <=> GDP-mannose + Dolichyl phosphate. GDP-mannose + Dolichyl phosphate <=> GDP + Dolichyl phosphate D-mannose (R01009, EC 2.4.1.83). Catalysed by dolichol-phosphate mannosyltransferase: FAES_0516, FAES_0649, FAES_0770.
- D-Ribose <=> D-Ribose 5-phosphate. ATP + D-Ribose <=> ADP + D-Ribose 5-phosphate (R01051, EC 2.7.1.15). Catalysed by ribokinase: FAES_2393.
- O-Acetyl-L-homoserine <=> L-Homocysteine. O-Acetyl-L-homoserine + Hydrogen sulfide <=> L-Homocysteine + Acetate (R01287, EC 2.5.1.49). Catalysed by O-acetylhomoserine (thiol)-lyase: FAES_4164.
- 2-Oxosuccinamate <=> Oxaloacetate. 2-Oxosuccinamate + H2O <=> Oxaloacetate + Ammonia (R00348, EC 3.5.1.3). Catalysed by omega-amidase: FAES_5151.
- Acyl-[acyl-carrier protein] <=> trans-2,3-Dehydroacyl-[acyl-carrier protein]. Acyl-[acyl-carrier protein] + NADP+ <=> trans-2,3-Dehydroacyl-[acyl-carrier protein] + NADPH + H+ (R01404, EC 1.3.1.10). Catalysed by enoyl-[acyl-carrier protein] reductase I: FAES_1638.
- 1,4-beta-D-Xylan <=> D-Xylose. D-Xylose + 1,4-beta-D-Xylan <=> 1,4-beta-D-Xylan + H2O (R01433, EC 3.2.1.37). Catalysed by xylan 1,4-beta-xylosidase: FAES_1433, FAES_2335, FAES_2344, xylB (FAES_2790).
- 2-Dehydro-3-deoxy-D-xylonate <=> 2,5-Dioxopentanoate. 2-Dehydro-3-deoxy-D-xylonate <=> 2,5-Dioxopentanoate + H2O (R09186, EC 4.2.1.141). Catalysed by 2-dehydro-3-deoxy-D-arabinonate dehydratase: FAES_1942.
- D-Xylose <=> D-Xylulose (R01432, EC 5.3.1.5). Catalysed by xylose isomerase: FAES_0682.
- D-Xylose <=> Xylitol. Xylitol + Oxygen <=> D-Xylose + Hydrogen peroxide (R07152, EC 1.1.3.41). Catalysed by alditol oxidase: FAES_2542.
- Cob(I)alamin <=> Cobamide coenzyme. ATP + Cob(I)alamin <=> Triphosphate + Cobamide coenzyme (R01492, EC 2.5.1.17). Catalysed by cob(I)alamin adenosyltransferase: FAES_5083.
- Deoxycytidine <=> dCMP. dCMP + H2O <=> Deoxycytidine + Orthophosphate (R01664, EC 3.1.3.5, 3.1.3.89). Catalysed by 5'-nucleotidase: FAES_0428, FAES_2038; 5'/3'-nucleotidase: FAES_1457; 5'-nucleotidase: yfdR.
- Deoxycytidine <=> dCMP. ATP + Deoxycytidine <=> ADP + dCMP (R01666, EC 2.7.1.74). Catalysed by deoxyadenosine/deoxycytidine kinase: FAES_3316.
- Pyridoxal <=> Pyridoxine. Pyridoxine + NADP+ <=> Pyridoxal + NADPH + H+ (R01708, EC 1.1.1.65). Catalysed by pyridoxine 4-dehydrogenase: FAES_4476.
- Pyridoxal <=> Pyridoxamine. Pyridoxamine + H2O + Oxygen <=> Pyridoxal + Ammonia + Hydrogen peroxide (R01710, EC 1.4.3.5). Catalysed by pyridoxamine 5'-phosphate oxidase: FAES_2844.
- Pyridoxal <=> Pyridoxine. Pyridoxine + Oxygen <=> Pyridoxal + Hydrogen peroxide (R01711, EC 1.4.3.5). Catalysed by pyridoxamine 5'-phosphate oxidase: FAES_2844.
- (R)-S-Lactoylglutathione <=> (R)-Lactate. (R)-S-Lactoylglutathione + H2O <=> Glutathione + (R)-Lactate (R01736, EC 3.1.2.6). Catalysed by hydroxyacylglutathione hydrolase: FAES_3895, FAES_4627.
- O-Acetyl-L-homoserine <=> L-Homoserine. Acetyl-CoA + L-Homoserine <=> CoA + O-Acetyl-L-homoserine (R01776, EC 2.3.1.31). Catalysed by homoserine O-acetyltransferase/O-succinyltransferase: FAES_4165.
- ADP-ribose <=> alpha-D-Ribose 1-phosphate. ADP-ribose + H2O <=> alpha-D-Ribose 1-phosphate + AMP (R01885, EC 3.6.1.21). Catalysed by ADP-sugar diphosphatase: FAES_0683.
- O-Acetyl-L-homoserine <=> L-Homocysteine. O-Acetyl-L-homoserine + Thiosulfate + Thioredoxin + H+ <=> L-Homocysteine + Sulfite + Thioredoxin disulfide + Acetate (R02026). Catalysed by cystathionine gamma-synthase: FAES_4077; O-acetylhomoserine (thiol)-lyase: FAES_4164.
- Imidazole-4-acetaldehyde <=> Imidazole-4-acetate. Imidazole-4-acetaldehyde + NAD+ + H2O <=> Imidazole-4-acetate + NADH + H+ (R04065, EC 1.2.1.3). Catalysed by aldehyde dehydrogenase (NAD+): alkH.
- N-Methylhistamine <=> Methylimidazole acetaldehyde. N-Methylhistamine + H2O + Oxygen <=> Methylimidazole acetaldehyde + Ammonia + Hydrogen peroxide (R04674, EC 1.4.3.4). Catalysed by monoamine oxidase: FAES_4802, FAES_5250, aofH.
- Arachidonate <=> Phosphatidylcholine. Phosphatidylcholine + H2O <=> 1-Acyl-sn-glycero-3-phosphocholine + Arachidonate (R01317, EC 3.1.1.4). Catalysed by phospholipase A1/A2: pldA.
- Nicotinamide-beta-riboside <=> Nicotinamide D-ribonucleotide. Nicotinamide D-ribonucleotide + H2O <=> Nicotinamide-beta-riboside + Orthophosphate (R02323, EC 3.1.3.5). Catalysed by 5'-nucleotidase: FAES_0428, FAES_2038; 5'/3'-nucleotidase: FAES_1457.
- Nicotinamide D-ribonucleotide <=> NAD+. ATP + Nicotinamide D-ribonucleotide <=> Diphosphate + NAD+ (R00137, EC 2.7.7.18). Catalysed by nicotinate-nucleotide adenylyltransferase: FAES_4989.
- Nicotinamide D-ribonucleotide <=> Nicotinamide. Nicotinamide D-ribonucleotide + Diphosphate <=> Nicotinamide + 5-Phospho-alpha-D-ribose 1-diphosphate (R01271, EC 2.4.2.12). Catalysed by nicotinamide phosphoribosyltransferase: FAES_5435.
- L-Rhamnose <=> L-Rhamnulose (R02437, EC 5.3.1.14). Catalysed by L-rhamnose isomerase / sugar isomerase: FAES_3490.
- Deoxyuridine <=> dUMP. ATP + Deoxyuridine <=> ADP + dUMP (R02099, EC 2.7.1.21). Catalysed by thymidine kinase: FAES_0265.
- Deoxyuridine <=> dUMP. dUMP + H2O <=> Deoxyuridine + Orthophosphate (R02102, EC 3.1.3.5, 3.1.3.89). Catalysed by 5'-nucleotidase: FAES_0428, FAES_2038; 5'/3'-nucleotidase: FAES_1457; 5'-nucleotidase: yfdR.
- (R)-S-Lactoylglutathione <=> Methylglyoxal. (R)-S-Lactoylglutathione <=> Glutathione + Methylglyoxal (R02530, EC 4.4.1.5). Catalysed by lactoylglutathione lyase: FAES_0177, FAES_0257, FAES_1143.
- beta-D-Fructose 6-phosphate <=> alpha-D-Glucose 6-phosphate. alpha-D-Glucose 6-phosphate <=> beta-D-Fructose 6-phosphate (R02740, EC 5.3.1.9). Catalysed by glucose-6-phosphate isomerase: FAES_4456.
- 2-Deoxy-D-ribose 5-phosphate <=> D-Glyceraldehyde 3-phosphate. 2-Deoxy-D-ribose 5-phosphate <=> D-Glyceraldehyde 3-phosphate + Acetaldehyde (R01066, EC 4.1.2.4). Catalysed by deoxyribose-phosphate aldolase: FAES_0677, FAES_3142.
- 2-Deoxy-D-ribose 5-phosphate <=> Deoxyribose. 2-Deoxy-D-ribose 5-phosphate + ADP <=> Deoxyribose + ATP (R02750, EC 2.7.1.15). Catalysed by ribokinase: FAES_2393.
- 3-Oxoacyl-[acyl-carrier protein] <=> (3R)-3-Hydroxyacyl-[acyl-carrier protein]. (3R)-3-Hydroxyacyl-[acyl-carrier protein] + NADP+ <=> 3-Oxoacyl-[acyl-carrier protein] + NADPH + H+ (R02767, EC 1.1.1.100). Catalysed by 3-oxoacyl-[acyl-carrier protein] reductase: FAES_0582, FAES_1907.
- (3R)-3-Hydroxyacyl-[acyl-carrier protein] <=> trans-2,3-Dehydroacyl-[acyl-carrier protein]. (3R)-3-Hydroxyacyl-[acyl-carrier protein] <=> trans-2,3-Dehydroacyl-[acyl-carrier protein] + H2O (R10208, EC 4.2.1.59). Catalysed by UDP-3-O-[3-hydroxymyristoyl] N-acetylglucosamine deacetylase / 3-hydroxyacyl-[acyl-carrier-protein] dehydratase: FAES_3876.
- UDP-N-acetylmuramoyl-L-alanine <=> UDP-N-acetylmuramoyl-L-alanyl-D-glutamate. ATP + UDP-N-acetylmuramoyl-L-alanine + D-Glutamate <=> ADP + Orthophosphate + UDP-N-acetylmuramoyl-L-alanyl-D-glutamate (R02783, EC 6.3.2.9). Catalysed by UDP-N-acetylmuramoylalanine--D-glutamate ligase: FAES_0914.
- UDP-N-acetylmuramoyl-L-alanyl-gamma-D-glutamyl-L-lysine <=> UDPMurNAc(oyl-L-Ala-D-gamma-Glu-L-Lys-D-Ala-D-Ala). ATP + UDP-N-acetylmuramoyl-L-alanyl-gamma-D-glutamyl-L-lysine + D-Alanyl-D-alanine <=> ADP + Orthophosphate + UDPMurNAc(oyl-L-Ala-D-gamma-Glu-L-Lys-D-Ala-D-Ala) (R04573, EC 6.3.2.10). Catalysed by Alr-MurF fusion protein: FAES_2947; UDP-N-acetylmuramoyl-tripeptide--D-alanyl-D-alanine ligase: FAES_0878.
- UDPMurNAc(oyl-L-Ala-D-gamma-Glu-L-Lys-D-Ala-D-Ala) <=> MurAc(oyl-L-Ala-D-gamma-Glu-L-Lys-D-Ala-D-Ala)-diphospho-undecaprenol. UDPMurNAc(oyl-L-Ala-D-gamma-Glu-L-Lys-D-Ala-D-Ala) + di-trans,poly-cis-Undecaprenyl phosphate <=> UMP + MurAc(oyl-L-Ala-D-gamma-Glu-L-Lys-D-Ala-D-Ala)-diphospho-undecaprenol (R05629, EC 2.7.8.13). Catalysed by phospho-N-acetylmuramoyl-pentapeptide-transferase: FAES_5417.
- MurAc(oyl-L-Ala-D-gamma-Glu-L-Lys-D-Ala-D-Ala)-diphospho-undecaprenol <=> Undecaprenyl-diphospho-N-acetylmuramoyl-(N-acetylglucosamine)-L-alanyl-gamma-D-glutamyl-L-lysyl-D-alanyl-D-alanine. MurAc(oyl-L-Ala-D-gamma-Glu-L-Lys-D-Ala-D-Ala)-diphospho-undecaprenol + UDP-N-acetyl-alpha-D-glucosamine <=> Undecaprenyl-diphospho-N-acetylmuramoyl-(N-acetylglucosamine)-L-alanyl-gamma-D-glutamyl-L-lysyl-D-alanyl-D-alanine + UDP (R05662, EC 2.4.1.227). Catalysed by UDP-N-acetylglucosamine--N-acetylmuramyl-(pentapeptide) pyrophosphoryl-undecaprenol N-acetylglucosamine transferase: FAES_0912.
- XTP <=> Xanthosine 5'-phosphate. XTP + H2O <=> Xanthosine 5'-phosphate + Diphosphate (R02720, EC 3.6.1.66). Catalysed by XTP/dITP diphosphohydrolase: FAES_1222.
- Tropine <=> Tropinone. Tropine + NADP+ <=> Tropinone + NADPH + H+ (R02832, EC 1.1.1.206). Catalysed by tropinone reductase I: FAES_0553.
- 5-Hydroxyindoleacetaldehyde <=> Serotonin. Serotonin + H2O + Oxygen <=> 5-Hydroxyindoleacetaldehyde + Ammonia + Hydrogen peroxide (R02908, EC 1.4.3.4). Catalysed by monoamine oxidase: FAES_4802, FAES_5250, aofH.
- Pantetheine <=> Pantetheine 4'-phosphate. ATP + Pantetheine <=> ADP + Pantetheine 4'-phosphate (R02971, EC 2.7.1.33). Catalysed by type III pantothenate kinase: FAES_0415, FAES_3893.
- UDP-N-acetylmuramoyl-L-alanine <=> UDP-N-acetylmuramate. ATP + UDP-N-acetylmuramate + L-Alanine <=> ADP + Orthophosphate + UDP-N-acetylmuramoyl-L-alanine (R03193, EC 6.3.2.8). Catalysed by UDP-N-acetylmuramate--alanine ligase: FAES_0911.
- O-Acetyl-L-homoserine <=> L-Cystathionine. O-Acetyl-L-homoserine + L-Cysteine <=> L-Cystathionine + Acetate (R03217, EC 2.5.1.48). Catalysed by cystathionine gamma-synthase: FAES_4077.
- 4-Trimethylammoniobutanal <=> 4-Trimethylammoniobutanoate. 4-Trimethylammoniobutanal + NAD+ + H2O <=> 4-Trimethylammoniobutanoate + NADH + H+ (R03283, EC 1.2.1.3). Catalysed by aldehyde dehydrogenase (NAD+): alkH.
- 3-Carboxy-cis,cis-muconate <=> 3,4-Dihydroxybenzoate. 3,4-Dihydroxybenzoate + Oxygen <=> 3-Carboxy-cis,cis-muconate (R01631, EC 1.13.11.3). Catalysed by protocatechuate 3,4-dioxygenase, beta subunit: FAES_0178.
- 3'-AMP <=> Adenosine. 3'-AMP + H2O <=> Adenosine + Orthophosphate (R01562, EC 3.1.3.6). Catalysed by 5'/3'-nucleotidase: FAES_1457.
- 3'-UMP <=> Uridine. 3'-UMP + H2O <=> Uridine + Orthophosphate (R01877, EC 3.1.3.6). Catalysed by 5'/3'-nucleotidase: FAES_1457.
- Carbamate <=> Carbamoyl phosphate. ATP + Carbamate <=> ADP + Carbamoyl phosphate (R01395, EC 6.3.5.5). Catalysed by carbamoyl-phosphate synthase large subunit: FAES_0628; carbamoyl-phosphate synthase small subunit: FAES_5310.
- D-Allose 6-phosphate <=> D-Allulose 6-phosphate (R09030, EC 5.3.1.6). Catalysed by ribose 5-phosphate isomerase B: FAES_5140.
- L-Selenocysteine <=> L-Alanine + Hydrogen selenide. L-Selenocysteine + Reduced acceptor <=> Hydrogen selenide + L-Alanine + Acceptor (R03599, EC 4.4.1.16). Catalysed by cysteine desulfurase / selenocysteine lyase: FAES_2449.
- Hydrogen selenide <=> Selenophosphoric acid. ATP + Hydrogen selenide + H2O <=> AMP + Selenophosphoric acid + Orthophosphate (R03595, EC 2.7.9.3). Catalysed by selenide, water dikinase: FAES_4487.
- Linoleate <=> Phosphatidylcholine. Phosphatidylcholine + H2O <=> 1-Acyl-sn-glycero-3-phosphocholine + Linoleate (R07064, EC 3.1.1.4). Catalysed by phospholipase A1/A2: pldA.
- Glutaminyl-tRNA <=> L-Glutamine. ATP + L-Glutamine + tRNA(Gln) <=> AMP + Diphosphate + Glutaminyl-tRNA (R03652, EC 6.1.1.18). Catalysed by glutaminyl-tRNA synthetase: FAES_3841.
- Aminoacetone <=> Methylglyoxal. Aminoacetone + H2O + Oxygen <=> Methylglyoxal + Ammonia + Hydrogen peroxide (R02529, EC 1.4.3.4). Catalysed by monoamine oxidase: FAES_4802, FAES_5250, aofH.
- Phylloquinone <=> Phylloquinol. Phylloquinone + NADH + H+ <=> Phylloquinol + NAD+ (R03816, EC 1.6.5.2). Catalysed by NAD(P)H dehydrogenase (quinone): FAES_4108; NAD(P)H dehydrogenase (quinone): FAES_1955, FAES_3090.
- Glutaminyl-tRNA <=> L-Glutamyl-tRNA(Gln). Glutaminyl-tRNA + L-Glutamate + Orthophosphate + ADP <=> L-Glutamyl-tRNA(Gln) + L-Glutamine + ATP + H2O (R03905, EC 6.3.5.7). Catalysed by aspartyl-tRNA(Asn)/glutamyl-tRNA(Gln) amidotransferase subunit A: FAES_1576; aspartyl-tRNA(Asn)/glutamyl-tRNA(Gln) amidotransferase subunit B: FAES_0474; aspartyl-tRNA(Asn)/glutamyl-tRNA(Gln) amidotransferase subunit C: FAES_0242.
- 3'-CMP <=> Cytidine. 3'-CMP + H2O <=> Cytidine + Orthophosphate (R02370, EC 3.1.3.6). Catalysed by 5'/3'-nucleotidase: FAES_1457.
- 3-Hydroxyisovaleryl-CoA <=> 3-Methylcrotonyl-CoA. 3-Hydroxyisovaleryl-CoA <=> 3-Methylcrotonyl-CoA + H2O (R04137, EC 4.2.1.17). Catalysed by 3-hydroxyacyl-CoA dehydrogenase / enoyl-CoA hydratase / 3-hydroxybutyryl-CoA epimerase: FAES_1608.
- Globoside <=> alpha-D-Galactosyl-(1->4)-beta-D-galactosyl-(1->4)-beta-D-glucosyl-(1<->1)-ceramide. alpha-D-Galactosyl-(1->4)-beta-D-galactosyl-(1->4)-beta-D-glucosyl-(1<->1)-ceramide + N-Acetyl-D-galactosamine <=> Globoside + H2O (R04184, EC 3.2.1.52). Catalysed by hexosaminidase: FAES_1486, FAES_1703, FAES_2073, FAES_3105, FAES_3487.
- alpha-D-Galactosyl-(1->4)-beta-D-galactosyl-(1->4)-beta-D-glucosyl-(1<->1)-ceramide <=> Lactosylceramide. alpha-D-Galactosyl-(1->4)-beta-D-galactosyl-(1->4)-beta-D-glucosyl-(1<->1)-ceramide + H2O <=> D-Galactose + Lactosylceramide (R03618, EC 3.2.1.22). Catalysed by alpha-galactosidase: galA1, galA3, FAES_4801.
- (2S,3S)-3-Hydroxy-2-methylbutanoyl-CoA <=> 2-Methylacetoacetyl-CoA. (2S,3S)-3-Hydroxy-2-methylbutanoyl-CoA + NAD+ <=> 2-Methylacetoacetyl-CoA + NADH + H+ (R04203, EC 1.1.1.35). Catalysed by 3-hydroxyacyl-CoA dehydrogenase / enoyl-CoA hydratase / 3-hydroxybutyryl-CoA epimerase: FAES_1608.
- (2S,3S)-3-Hydroxy-2-methylbutanoyl-CoA <=> 2-Methylbut-2-enoyl-CoA. (2S,3S)-3-Hydroxy-2-methylbutanoyl-CoA <=> 2-Methylbut-2-enoyl-CoA + H2O (R04204, EC 4.2.1.17). Catalysed by 3-hydroxyacyl-CoA dehydrogenase / enoyl-CoA hydratase / 3-hydroxybutyryl-CoA epimerase: FAES_1608.
- 2-Methylbut-2-enoyl-CoA <=> (S)-2-Methylbutanoyl-CoA. (S)-2-Methylbutanoyl-CoA + Acceptor <=> 2-Methylbut-2-enoyl-CoA + Reduced acceptor (R03172, EC 1.3.8.7). Catalysed by acyl-CoA dehydrogenase: FAES_5449.
- O-1-Alk-1-enyl-2-acyl-sn-glycero-3-phosphoethanolamine <=> 1-Alkenyl-2-acylglycerol. O-1-Alk-1-enyl-2-acyl-sn-glycero-3-phosphoethanolamine + H2O <=> 1-Alkenyl-2-acylglycerol + Ethanolamine phosphate (R07381, EC 3.1.4.3). Catalysed by phospholipase C: plcN.
- N-Acetyl-D-galactosaminyl-(N-acetylneuraminyl)-D-galactosyl-D-glucosylceramide <=> GM3. N-Acetyl-D-galactosaminyl-(N-acetylneuraminyl)-D-galactosyl-D-glucosylceramide + H2O <=> GM3 + N-Acetyl-D-galactosamine (R04586, EC 3.2.1.52). Catalysed by hexosaminidase: FAES_1486, FAES_1703, FAES_2073, FAES_3105, FAES_3487.
- 5-Hydroxyindoleacetaldehyde <=> 5-Hydroxyindoleacetate. 5-Hydroxyindoleacetaldehyde + NAD+ + H2O <=> 5-Hydroxyindoleacetate + H+ + NADH (R04903, EC 1.2.1.3). Catalysed by aldehyde dehydrogenase (NAD+): alkH.
- 5-Hydroxykynurenamine <=> 4,6-Dihydroxyquinoline. 5-Hydroxykynurenamine + H2O + Oxygen <=> 4,6-Dihydroxyquinoline + Ammonia + Hydrogen peroxide + H2O (R04908, EC 1.4.3.4). Catalysed by monoamine oxidase: FAES_4802, FAES_5250, aofH.
- Se-Methyl-L-selenocysteine <=> Methaneselenol. Se-Methyl-L-selenocysteine + H2O <=> Pyruvate + Ammonia + Methaneselenol (R09366, EC 4.4.1.1). Catalysed by cystathionine gamma-lyase: FAES_2845.
- L-Selenocysteine <=> L-Selenocystathionine. O-Phosphorylhomoserine + L-Selenocysteine <=> L-Selenocystathionine + Orthophosphate (R04944, EC 2.5.1.48). Catalysed by cystathionine gamma-synthase: FAES_4077.
- Selenohomocysteine <=> L-Selenomethionine. Selenohomocysteine + 5-Methyltetrahydropteroyltri-L-glutamate <=> L-Selenomethionine + Tetrahydropteroyltri-L-glutamate (R09365, EC 2.1.1.13, 2.1.1.14). Catalysed by 5-methyltetrahydrofolate--homocysteine methyltransferase: FAES_5383; 5-methyltetrahydropteroyltriglutamate--homocysteine methyltransferase: FAES_1010.
- L-Selenomethionine <=> Methaneselenol. L-Selenomethionine + H2O <=> Methaneselenol + Ammonia + 2-Oxobutanoate (R04770, EC 4.4.1.1). Catalysed by cystathionine gamma-lyase: FAES_2845.
- L-Selenomethionine <=> Selenomethionyl-tRNA(Met). ATP + L-Selenomethionine + tRNA(Met) <=> AMP + Diphosphate + Selenomethionyl-tRNA(Met) (R04773, EC 6.1.1.10). Catalysed by methionyl-tRNA synthetase: FAES_5045.
- L-Selenocysteine <=> L-Selenocystathionine. O-Succinyl-L-homoserine + L-Selenocysteine <=> L-Selenocystathionine + Succinate (R04946, EC 2.5.1.48). Catalysed by cystathionine gamma-synthase: FAES_4077.
- GA2 <=> Lactosylceramide. GA2 + H2O <=> Lactosylceramide + N-Acetyl-D-galactosamine (R03492, EC 3.2.1.52). Catalysed by hexosaminidase: FAES_1486, FAES_1703, FAES_2073, FAES_3105, FAES_3487.
- Guanosine 3'-phosphate <=> Guanosine. Guanosine 3'-phosphate + H2O <=> Guanosine + Orthophosphate (R02148, EC 3.1.3.6). Catalysed by 5'/3'-nucleotidase: FAES_1457.
- trans-3-Chloroacrylic acid <=> trans-3-Chloroallyl aldehyde. trans-3-Chloroallyl aldehyde + H2O <=> trans-3-Chloroacrylic acid + 2 H+ (R05237, EC 1.2.1.3). Catalysed by aldehyde dehydrogenase (NAD+): alkH.
- cis-3-Chloroacrylic acid <=> cis-3-Chloroallyl aldehyde. cis-3-Chloroallyl aldehyde + H2O <=> cis-3-Chloroacrylic acid + 2 H+ (R05238, EC 1.2.1.3). Catalysed by aldehyde dehydrogenase (NAD+): alkH.
- Chloroacetic acid <=> Chloroacetaldehyde. Chloroacetaldehyde + NAD+ + H2O <=> Chloroacetic acid + NADH + H+ (R05286, EC 1.2.1.3). Catalysed by aldehyde dehydrogenase (NAD+): alkH.
- cis-2-Chloro-4-carboxymethylenebut-2-en-1,4-olide <=> 2-Chloromaleylacetate. cis-2-Chloro-4-carboxymethylenebut-2-en-1,4-olide + H2O <=> 2-Chloromaleylacetate (R05511, EC 3.1.1.45). Catalysed by carboxymethylenebutenolidase: dlhH, FAES_5347.
- 4-Chlorocatechol <=> 5-Chloro-2-hydroxymuconic semialdehyde. 4-Chlorocatechol + Oxygen <=> 5-Chloro-2-hydroxymuconic semialdehyde (R05406, EC 1.13.11.2). Catalysed by catechol 2,3-dioxygenase: FAES_5291.
- L-Allothreonine <=> Glycine. L-Allothreonine <=> Glycine + Acetaldehyde (R06171, EC 4.1.2.48). Catalysed by threonine aldolase: FAES_3786.
- (6Z,9Z,12Z)-Octadecatrienoic acid <=> Linoleate. Linoleate + 2 Reduced ferredoxin + Oxygen + 2 H+ <=> (6Z,9Z,12Z)-Octadecatrienoic acid + 2 Oxidized ferredoxin + 2 H2O (R07063, EC 1.14.19.46). Catalysed by sn-1 linoleoyl-lipid 6-desaturase: FAES_3358, desD (FAES_4414).
- 1-(1-Alkenyl)-sn-glycero-3-phosphoethanolamine <=> O-1-Alk-1-enyl-2-acyl-sn-glycero-3-phosphoethanolamine. O-1-Alk-1-enyl-2-acyl-sn-glycero-3-phosphoethanolamine + H2O <=> 1-(1-Alkenyl)-sn-glycero-3-phosphoethanolamine + Carboxylate (R07379, EC 3.1.1.4). Catalysed by phospholipase A1/A2: pldA.
- 4-Fluoromuconolactone <=> 2-Maleylacetate. 4-Fluoromuconolactone + H2O <=> 2-Maleylacetate + Hydrofluoric acid (R08121, EC 3.1.1.45). Catalysed by carboxymethylenebutenolidase: dlhH, FAES_5347.
- 1-Keto-D-chiro-inositol <=> 2,4,6/3,5-Pentahydroxycyclohexanone (R09952, EC 5.3.99.11). Catalysed by 2-keto-myo-inositol isomerase: lolI (FAES_1171).
- Linamarin <=> Acetone cyanohydrin. Linamarin + H2O <=> Acetone cyanohydrin + beta-D-Glucose (R10040, EC 3.2.1.21). Catalysed by beta-glucosidase: FAES_0108, FAES_0124; beta-glucosidase: FAES_2127.
- (2-Amino-1-hydroxyethyl)phosphonate <=> Glycine. (2-Amino-1-hydroxyethyl)phosphonate + Oxygen <=> Glycine + Orthophosphate (R10722, EC 1.13.11.78). Catalysed by 2-amino-1-hydroxyethylphosphonate dioxygenase (glycine-forming): FAES_5432.
- (S)-2-Aminobutanoate <=> 2-Oxobutanoate. (S)-2-Aminobutanoate + 2-Oxoglutarate <=> 2-Oxobutanoate + L-Glutamate (R10991, EC 2.6.1.42). Catalysed by branched-chain amino acid aminotransferase: FAES_1627, FAES_5085.
- H. pylori KDO2-lipid IVA <=> Stearoyl-KDO2-lipid IVA. Octadecanoyl-[acyl-carrier protein] + H. pylori KDO2-lipid IVA <=> Stearoyl-KDO2-lipid IVA + Acyl-carrier protein (R12193, EC 2.3.1.-). Catalysed by Kdo2-lipid IVA lauroyltransferase/acyltransferase: waaM.
- Acyl-[acyl-carrier protein] <=> Acyl phosphate. Acyl-[acyl-carrier protein] + Orthophosphate <=> Acyl phosphate + Acyl-carrier protein (R12240, EC 2.3.1.274). Catalysed by phosphate acyltransferase: FAES_0947.
- Daidzin <=> Daidzein. Daidzin + H2O <=> Daidzein + beta-D-Glucose (R13051, EC 3.2.1.21). Catalysed by beta-glucosidase: FAES_0108, FAES_0124; beta-glucosidase: FAES_2127.
- beta-L-Fucopyranose <=> L-Fucono-1,5-lactone. beta-L-Fucopyranose + NADP+ <=> L-Fucono-1,5-lactone + NADPH + H+ (R13105, EC 1.1.1.435). Catalysed by L-fucose dehydrogenase: FAES_4384.
- 2-Aminoethylphosphonate <=> Phosphonoacetaldehyde. 2-Aminoethylphosphonate + Oxygen + H2O <=> Phosphonoacetaldehyde + Ammonia + Hydrogen peroxide (R13389, EC 1.5.3.27). Catalysed by 2-(methylaminoethyl)phosphonate oxidase: FAES_5428.
- Acyl-[acyl-carrier protein] + Malonyl-[acyl-carrier protein] <=> 3-Oxoacyl-[acyl-carrier protein] + CO2 + Acyl-carrier protein (R02768, EC 2.3.1.179). Catalysed by 3-oxoacyl-[acyl-carrier-protein] synthase II: fabF.

Other genes on the map
- FAES_2559: cytochrome c class I [K00406]
- FAES_2565: fatty acid desaturase [K00507; EC 1.14.19.1]
- FAES_2615: fatty acid desaturase [K00507; EC 1.14.19.1]
- FAES_4483: ATP synthase F0, [K02108]
- FAES_4481: ATP synthase F0, [K02109]
- FAES_4482: ATP synthase F0, [K02110]
- FAES_1341: ATP synthase F1, alpha subunit [K02111; EC 7.1.2.2, 7.2.2.1]
- FAES_5401: ATP synthase F1, beta subunit [K02112; EC 7.1.2.2, 7.2.2.1]
- atpH (FAES_4480): F-type H+-transporting ATPase subunit delta [K02113]
- FAES_5400: H+transporting two-sector ATPase delta/epsilon subunit [K02114]
- FAES_1340: ATP synthase F1, gamma subunit [K02115]
- FAES_1075: Cytochrome-c oxidase [K02274; EC 7.1.1.9]
- FAES_1074: cytochrome c oxidase subunit II [K02275; EC 7.1.1.9]
- FAES_0259: cytochrome c oxidase, subunit III [K02276; EC 7.1.1.9]
- FAES_1078: cytochrome c oxidase subunit III [K02276; EC 7.1.1.9]
- FAES_1079: cytochrome c oxidase subunit III [K02276; EC 7.1.1.9]
- FAES_1080: hypothetical protein [K02277; EC 7.1.1.9]
- nagB (FAES_2078): glucosamine-6-phosphate deaminase [K02564; EC 3.5.99.6]
- FAES_5370: glucosamine-6-phosphate isomerase [K02564; EC 3.5.99.6]
- FAES_1513: glycosyl transferase family 9 [K02843; EC 2.4.99.24]
- FAES_5409: Peptidoglycan glycosyltransferase [K03587; EC 3.4.16.4]
- mtgA (FAES_0435): monofunctional biosynthetic peptidoglycan transglycosylase [K03814; EC 2.4.99.28]
- FAES_0413: FAD-dependent pyridine nucleotide-disulfide oxidoreductase [K03885; EC 1.6.5.9]
- FAES_1372: FAD-dependent pyridine nucleotide-disulfide oxidoreductase [K03885; EC 1.6.5.9]
- FAES_2081: glycosyl transferase family 51 [K05366; EC 2.4.99.28, 3.4.16.4]
- FAES_3511: glycosyl transferase family 51 [K05366; EC 2.4.99.28, 3.4.16.4]
- FAES_1187: penicillin-binding protein 1C [K05367; EC 2.4.99.28]
- FAES_3064: Peptidoglycan glycosyltransferase [K05515; EC 3.4.16.4]
- dacB (FAES_2091): D-alanyl-D-alanine carboxypeptidase / D-alanyl-D-alanine-endopeptidase (penicillin-binding protein 4) [K07259; EC 3.4.16.4, 3.4.21.-]
- FAES_0833: cytochrome c class I [K08738]
- FAES_2934: HHIP-like protein 1 [K08738]
- FAES_4693: hypothetical protein [K08738]
- crtI (FAES_0082): phytoene desaturase [K10210; EC 1.14.99.44]
- FAES_2561: cytochrome c oxidase, cbb3-type, subunit I [K15862; EC 7.1.1.9]
- FAES_5084: thiosulfate dehydrogenase (quinone) large subunit [K16937; EC 1.8.5.2]
- FAES_0977: ASPIC/UnbV domain protein [K21162]
- FAES_0980: ASPIC/UnbV domain protein [K21162]
- FAES_1481: ASPIC/UnbV domain protein [K21162]
- ssuD (FAES_1987): alkanesulfonate monooxygenase [K26058; EC 1.14.14.181]
- FAES_4382: protein of unknown function DUF718 [K29028; EC 5.1.3.29]

Modules complete in this genome
- Lysine biosynthesis, DAP aminotransferase pathway, aspartate => lysine (M00527)
- Valine/isoleucine biosynthesis, pyruvate => valine / 2-oxobutanoate => isoleucine (M00019)
- Tryptophan biosynthesis, chorismate => tryptophan (M00023)
- Tetrahydrofolate biosynthesis, GTP => THF (M00126)
- Histidine biosynthesis, PRPP => histidine (M00026)
- Ornithine biosynthesis, glutamate => ornithine (M00028)
- Methionine degradation (M00035)
- De novo purine biosynthesis, PRPP + glutamine => IMP (M00048)
- Adenine ribonucleotide biosynthesis, IMP => ADP,ATP (M00049)
- Guanine ribonucleotide biosynthesis, IMP => GDP,GTP (M00050)
- Pyrimidine ribonucleotide biosynthesis, UMP => UDP/UTP,CDP/CTP (M00052)
- Deoxyribonucleotide biosynthesis, ADP/GDP/CDP/UDP => dATP/dGTP/dCTP/dUTP (M00053)
- beta-Oxidation, acyl-CoA synthesis (M00086)
- Polyamine biosynthesis, arginine => agmatine => putrescine => spermidine (M00133)
- CMP-KDO biosynthesis, ribulose-5P => CMP-KDO (M00063)
- ADP-LDmanHep biosynthesis, sedoheptulose-7P => ADP-LDmanHep (M00064)
- Cysteine biosynthesis, homocysteine + serine => cysteine (M00338)
- NADH:quinone oxidoreductase, prokaryotes (M00144)
- Citrate cycle, first carbon oxidation, oxaloacetate => 2-oxoglutarate (M00010)
- Citrate cycle, second carbon oxidation, 2-oxoglutarate => oxaloacetate (M00011)
- Glycolysis, core module involving three-carbon compounds (M00002)
- Gluconeogenesis, oxaloacetate => fructose-6P (M00003)
- Pentose phosphate pathway (Pentose phosphate cycle) (M00004)
- PRPP biosynthesis, ribose-5P => PRPP (M00005)
- Pentose phosphate pathway, oxidative phase, glucose-6P => ribulose-5P (M00006)
- Glycolysis (Embden-Meyerhof pathway), glucose => pyruvate (M00001)
- NAD biosynthesis, aspartate => quinolinate => NAD (M00115)
- Pantothenate biosynthesis, valine/L-aspartate => pantothenate (M00119)
- Pentose phosphate pathway, non-oxidative phase, fructose-6P => ribose-5P (M00007)
- Citrate cycle (TCA cycle, Krebs cycle) (M00009)
- Proline biosynthesis, glutamate => proline (M00015)
- Threonine biosynthesis, aspartate => homoserine => threonine (M00018)
- Coenzyme A biosynthesis, pantothenate => CoA (M00120)
- Heme biosynthesis, plants and bacteria, glutamate => heme (M00121)
- Biotin biosynthesis, pimeloyl-ACP/CoA => biotin (M00123)
- Lycopene biosynthesis, geranylgeranyl-PP => lycopene (M00097)
- Isoleucine biosynthesis, pyruvate => 2-oxobutanoate (M00535)
- Cytochrome c oxidase, prokaryotes (M00155)
- UDP-Glc biosynthesis, Glc => UDP-Glc (M00549)
- Glycine cleavage system (M00621)
- Isoleucine biosynthesis, threonine => 2-oxobutanoate => isoleucine (M00570)
- Galacturonate degradation, bacteria, galacturonate => pyruvate + glyceraldehyde-3P (M00631)
- F-type ATPase, prokaryotes and chloroplasts (M00157)
- Leucine biosynthesis, 2-oxoisovalerate => 2-oxoisocaproate (M00432)
- Fatty acid biosynthesis, initiation (M00082)
- Fatty acid biosynthesis, elongation (M00083)
- Pyruvate oxidation, pyruvate => acetyl-CoA (M00307)
- beta-Oxidation (M00087)
- Phosphatidylethanolamine (PE) biosynthesis, PA => PS => PE (M00093)
- dTDP-L-Rha biosynthesis, Glc-1P => dTDP-L-Rha (M00793)
- Lipoic acid biosynthesis, plants and bacteria, octanoyl-ACP => dihydrolipoyl-E2/H (M00881)
- Molybdenum cofactor biosynthesis, GTP => molybdenum cofactor (M00880)
- Proline degradation, proline => glutamate (M00970)
- Proline metabolism (M00972)
- Guanine ribonucleotide degradation, GMP => Urate (M00959)
- Adenine ribonucleotide degradation, AMP => Urate (M00958)
- GDP-L-Fuc biosynthesis, GDP-Man => GDP-L-Fuc (M01016)
- UDP-GlcA/GalA biosynthesis, UDP-Glc => UDP-GlcA => UDP-GalA (M00999)
- Astaxanthin biosynthesis, beta-carotene => astaxanthin (M01044)
- UDP-Galf biosynthesis, UDP-Glc => UDP-Galf (M01004)
- Zeaxanthin biosynthesis, lycopene => beta-carotene => zeaxanthin (M01045)
- GDP-Man biosynthesis, Fru-6P => GDP-Man (M01000)
